Cardiolipin Biosynthesis CL(14:1(9Z)/16:1(9Z)/20:0/20:4(8Z,11Z,14Z,17Z)) (SMP0097360, PW098383)

Organism: Drosophila melanogaster
Category: Metabolite Pathway / Metabolic

Description:
Cardiolipin (CL) is an important component of the inner mitochondrial membrane where it constitutes about 20% of the total lipid composition. It is essential for the optimal function of numerous enzymes that are involved in mitochondrial energy metabolism (Wikipedia). Cardiolipin biosynthesis occurs mainly in the mitochondria, but there also exists an alternative synthesis route for CDP-diacylglycerol that takes place in the endoplasmic reticulum. This second route may supplement this pathway. All membrane-localized enzymes are coloured dark green in the image. First, dihydroxyacetone phosphate (or glycerone phosphate) from glycolysis is used by the cytosolic enzyme glycerol-3-phosphate dehydrogenase [NAD(+)] to synthesize sn-glycerol 3-phosphate. Second, the mitochondrial outer membrane enzyme glycerol-3-phosphate acyltransferase esterifies an acyl-group to the sn-1 position of sn-glycerol 3-phosphate to form 1-acyl-sn-glycerol 3-phosphate (lysophosphatidic acid or LPA). Third, the enzyme 1-acyl-sn-glycerol-3-phosphate acyltransferase converts LPA into phosphatidic acid (PA or 1,2-diacyl-sn-glycerol 3-phosphate) by esterifying an acyl-group to the sn-2 position of the glycerol backbone. PA is then transferred to the inner mitochondrial membrane to continue cardiolipin synthesis. Fourth, magnesium-dependent phosphatidate cytidylyltransferase catalyzes the conversion of PA into CDP-diacylglycerol. Fifth, CDP-diacylglycerol--glycerol-3-phosphate 3-phosphatidyltransferase synthesizes phosphatidylglycerophosphate (PGP). Sixth, phosphatidylglycerophosphatase and protein-tyrosine phosphatase dephosphorylates PGP to form phosphatidylglycerol (PG). Last, cardiolipin synthase catalyzes the synthesis of cardiolipin by transferring a phosphatidyl group from a second CDP-diacylglycerol to PG. It requires a divalent metal cation cofactor.

Proteins:
Phosphatidate cytidylyltransferase (CdsA-RA, B6IDT4); BcDNA.GH07066 (mino, Q9Y137); 1-acyl-sn-glycerol-3-phosphate acyltransferase (Agpat1, Q9VYJ4); Glycerol-3-phosphate dehydrogenase [NAD(+)], cytoplasmic (Gpdh, Q9VML0); CDP-diacylglycerol--glycerol-3-phosphate 3-phosphatidyltransferase (PL D, Q9VE36); Phosphatidylglycerophosphatase and protein-tyrosine phosphatase 1 (PTPMT1, Q9VCI6); Probable cardiolipin synthase (CMP-forming) (CLS, Q9VBN4)

Metabolites:
CDP-DG(14:1(9Z)/16:1(9Z)); CDP-DG(20:0/20:4(8Z,11Z,14Z,17Z)); CL(14:1(9Z)/16:1(9Z)/20:0/20:4(8Z,11Z,14Z,17Z)); Coenzyme A; Cytidine monophosphate; Cytidine triphosphate; Dihydroxyacetone phosphate; Glycerol 3-phosphate; Hydrogen Ion; LPA(14:1(9Z)/0:0); Myristoleoyl-CoA; NAD; NADH; PA(14:1(9Z)/16:1(9Z)); PG(14:1(9Z)/16:1(9Z)); PGP(14:1(9Z)/16:1(9Z)); Palmitoleyl-CoA; Phosphate; Pyrophosphate; Water

Reactions and transport:
1. NADH + Dihydroxyacetone phosphate + Hydrogen Ion => NAD + Glycerol 3-phosphate; catalysed by Glycerol-3-phosphate dehydrogenase [NAD(+)], cytoplasmic (Gpdh)
2. Myristoleoyl-CoA + Glycerol 3-phosphate => Coenzyme A + LPA(14:1(9Z)/0:0); catalysed by BcDNA.GH07066 (mino)
3. LPA(14:1(9Z)/0:0) + Palmitoleyl-CoA => Coenzyme A + PA(14:1(9Z)/16:1(9Z)); catalysed by 1-acyl-sn-glycerol-3-phosphate acyltransferase (Agpat1)
4. Transport: PA(14:1(9Z)/16:1(9Z)) [Mitochondrial Outer Membrane] => PA(14:1(9Z)/16:1(9Z)) [Mitochondrial Inner Membrane]
5. PA(14:1(9Z)/16:1(9Z)) + Cytidine triphosphate => CDP-DG(14:1(9Z)/16:1(9Z)) + Pyrophosphate; catalysed by Phosphatidate cytidylyltransferase (CdsA-RA); EC 2.7.7.41
6. CDP-DG(14:1(9Z)/16:1(9Z)) + Glycerol 3-phosphate => PGP(14:1(9Z)/16:1(9Z)) + Cytidine monophosphate; catalysed by CDP-diacylglycerol--glycerol-3-phosphate 3-phosphatidyltransferase (PL D); EC 2.7.8.5
7. PGP(14:1(9Z)/16:1(9Z)) + Water => PG(14:1(9Z)/16:1(9Z)) + Phosphate; catalysed by Phosphatidylglycerophosphatase and protein-tyrosine phosphatase 1 (PTPMT1)
8. PG(14:1(9Z)/16:1(9Z)) + CDP-DG(20:0/20:4(8Z,11Z,14Z,17Z)) => Cytidine monophosphate + CL(14:1(9Z)/16:1(9Z)/20:0/20:4(8Z,11Z,14Z,17Z)); catalysed by Probable cardiolipin synthase (CMP-forming) (CLS)

Linked pathways:
Glycolysis via Dihydroxyacetone phosphate

References:
PMID 21676256, PMID 22409430, PMID 21985965, PMID 10731132, PMID 12537568, PMID 12537572